One subsystem of Gut microbiome atlas model msp_0963c, a genome-scale metabolic model of Campylobacter hominis (metagenomic species pangenome msp_0963c): 5 reactions.
The model file names no subsystems; reactions are grouped by the subsystem or pathway that their identifiers have in BiGG, VMH, KEGG or MetaCyc, so a group may be only a fragment of its pathway.

- 2-Oxoglutarate + L-Phenylalanine ⇌ L-Glutamate + Phenylpyruvate in the cytosol. L-Phenylalanine:2-oxoglutarate aminotransferase (EC 2.6.1.1, 2.6.1.1, 2.6.1.9, 2.6.1.5, 2.6.1.57, 2.6.1.58, 2.6.1.9), no gene assigned.
- 2-Oxoglutarate + D-Phenylalanine ⇌ Phenylpyruvate + D-Glutamate in the cytosol. D-Phenylalanine:2-oxoglutarate aminotransferase (EC 2.6.1.21), no gene assigned.
- Pyruvate + Acetaldehyde ⇌ 4-Hydroxy-2-oxovalerate in the cytosol. 4-hydroxy-2-oxopentanoate pyruvate-lyase (EC 4.1.3.39), no gene assigned.
- H2O + Hippurate ⇌ Glycine + Benzoate in the cytosol. N-Benzoylglycine amidohydrolase (EC 3.5.1.32), no gene assigned.
- NADH + H+ + 3-Oxoadipyl-CoA → NAD + (3S)-3-Hydroxyadipyl-CoA in the cytosol. (S)-3-hydroxyacyl-CoA:NAD+ oxidoreductase (EC 1.1.1.35), no gene assigned.

Subsystem: Phenylalanine metabolism